# Carbon metabolism - Candidatus Peribacter riflensis
KEGG pathway prf01200
Organism: Candidatus Peribacter riflensis (Prokaryotes > Bacteria > Bacteria incertae sedis > Peribacter)
Projected from a reference pathway through KEGG orthologs, so not all of it need apply to this organism.
Only part of this genome's gene assignments is listed here.
Class: Pathway map

Glycolysis (Embden-Meyerhof pathway), glucose => pyruvate (module M00001, partly present):
1) alpha-D-Glucose => alpha-D-Glucose 6-phosphate. ATP + alpha-D-Glucose <=> ADP + alpha-D-Glucose 6-phosphate (R01786, EC 2.7.1.2). Catalysed by glucokinase: PeribacterA2_0523.
2) alpha-D-Glucose 6-phosphate <=> D-Fructose 6-phosphate (R13199, EC 5.3.1.9). Catalysed by glucose-6-phosphate isomerase: PeribacterA2_0721.
3) D-Fructose 6-phosphate => D-Fructose 1,6-bisphosphate. Reaction R00756 or R05805.
4) D-Fructose 1,6-bisphosphate <=> Glycerone phosphate + D-Glyceraldehyde 3-phosphate (R01068, EC 4.1.2.13). Catalysed by fructose-bisphosphate aldolase, class I: PeribacterA2_1121.
5) Glycerone phosphate <=> D-Glyceraldehyde 3-phosphate. D-Glyceraldehyde 3-phosphate <=> Glycerone phosphate (R01015, EC 5.3.1.1). Catalysed by triosephosphate isomerase (TIM): PeribacterA2_0043.
6) D-Glyceraldehyde 3-phosphate <=> 3-Phospho-D-glyceroyl phosphate. D-Glyceraldehyde 3-phosphate + Orthophosphate + NAD+ <=> 3-Phospho-D-glyceroyl phosphate + NADH + H+ (R01061, EC 1.2.1.12). Catalysed by glyceraldehyde 3-phosphate dehydrogenase (phosphorylating): PeribacterA2_0426.
7) 3-Phospho-D-glyceroyl phosphate <=> 3-Phospho-D-glycerate. Reaction R01512.
8) 3-Phospho-D-glycerate <=> 2-Phospho-D-glycerate. 2-Phospho-D-glycerate <=> 3-Phospho-D-glycerate (R01518, EC 5.4.2.11). Catalysed by 2,3-bisphosphoglycerate-dependent phosphoglycerate mutase: PeribacterA2_0844.
9) 2-Phospho-D-glycerate <=> Phosphoenolpyruvate. 2-Phospho-D-glycerate <=> Phosphoenolpyruvate + H2O (R00658, EC 4.2.1.11). Catalysed by enolase 1/2/3: PeribacterA2_0568.
10) Phosphoenolpyruvate => Pyruvate. Reaction R00200.

Further reactions:
- Acetoacetyl-CoA <=> Acetyl-CoA. 2 Acetyl-CoA <=> CoA + Acetoacetyl-CoA (R00238, EC 2.3.1.9). Catalysed by acetyl-CoA C-acetyltransferase: PeribacterA2_0673.
- Acetyl-CoA <=> Pyruvate. 2 Reduced ferredoxin + Acetyl-CoA + CO2 + 2 H+ <=> 2 Oxidized ferredoxin + Pyruvate + CoA (R01196, EC 1.2.7.11). Catalysed by 2-oxoglutarate/2-oxoacid ferredoxin oxidoreductase subunit alpha: PeribacterA2_0852; 2-oxoglutarate/2-oxoacid ferredoxin oxidoreductase subunit beta: PeribacterA2_0851.
- Phosphoenolpyruvate => Oxaloacetate. Orthophosphate + Oxaloacetate <=> H2O + Phosphoenolpyruvate + CO2 (R00345, EC 4.1.1.31). Catalysed by phosphoenolpyruvate carboxylase: PeribacterA2_0124.
- D-Fructose 1,6-bisphosphate => D-Fructose 6-phosphate. D-Fructose 1,6-bisphosphate + H2O <=> D-Fructose 6-phosphate + Orthophosphate (R00762, EC 3.1.3.11). Catalysed by fructose-1,6-bisphosphatase I: PeribacterA2_0425.
- D-Fructose 6-phosphate + D-Glyceraldehyde 3-phosphate <=> D-Erythrose 4-phosphate + D-Xylulose 5-phosphate (R01067, EC 2.2.1.1). Catalysed by transketolase: PeribacterA2_0528.
- D-Erythrose 4-phosphate + Glycerone phosphate => Sedoheptulose 1,7-bisphosphate. Sedoheptulose 1,7-bisphosphate <=> Glycerone phosphate + D-Erythrose 4-phosphate (R01829, EC 4.1.2.13). Catalysed by fructose-bisphosphate aldolase, class I: PeribacterA2_1121.
- Sedoheptulose 7-phosphate + D-Glyceraldehyde 3-phosphate <=> D-Ribose 5-phosphate + D-Xylulose 5-phosphate (R01641, EC 2.2.1.1). Catalysed by transketolase: PeribacterA2_0528.
- Succinyl-CoA <=> 2-Oxoglutarate. 2 Reduced ferredoxin + Succinyl-CoA + CO2 + 2 H+ <=> 2 Oxidized ferredoxin + 2-Oxoglutarate + CoA (R01197, EC 1.2.7.11, 1.2.7.3). Catalysed by 2-oxoglutarate/2-oxoacid ferredoxin oxidoreductase subunit alpha: PeribacterA2_0852; 2-oxoglutarate/2-oxoacid ferredoxin oxidoreductase subunit beta: PeribacterA2_0851.
- Glyoxylate + L-Glutamate => 2-Oxoglutarate + Glycine. Glycine + 2-Oxoglutarate <=> Glyoxylate + L-Glutamate (R00372, EC 2.6.1.44). Catalysed by alanine-glyoxylate transaminase / serine-glyoxylate transaminase / serine-pyruvate transaminase: PeribacterA2_1047.
- Glyoxylate => Glycine. L-Alanine + Glyoxylate <=> Pyruvate + Glycine (R00369, EC 2.6.1.44). Catalysed by alanine-glyoxylate transaminase / serine-glyoxylate transaminase / serine-pyruvate transaminase: PeribacterA2_1047.
- Glycine => L-Serine. 5,10-Methylenetetrahydrofolate + Glycine + H2O <=> Tetrahydrofolate + L-Serine (R00945, EC 2.1.2.1). Catalysed by glycine hydroxymethyltransferase: PeribacterA2_0709.
- L-Serine + Glyoxylate <=> Hydroxypyruvate + Glycine (R00588, EC 2.6.1.45). Catalysed by alanine-glyoxylate transaminase / serine-glyoxylate transaminase / serine-pyruvate transaminase: PeribacterA2_1047.
- 10-Formyltetrahydrofolate => 5,10-Methenyltetrahydrofolate. 5,10-Methenyltetrahydrofolate + H2O <=> 10-Formyltetrahydrofolate + H+ (R01655, EC 3.5.4.9). Catalysed by methylenetetrahydrofolate dehydrogenase (NADP+) / methenyltetrahydrofolate cyclohydrolase: PeribacterA2_0365.
- 5,10-Methenyltetrahydrofolate => 5,10-Methylenetetrahydrofolate. 5,10-Methylenetetrahydrofolate + NADP+ <=> 5,10-Methenyltetrahydrofolate + NADPH (R01220, EC 1.5.1.5). Catalysed by methylenetetrahydrofolate dehydrogenase (NADP+) / methenyltetrahydrofolate cyclohydrolase: PeribacterA2_0365.
- alpha-D-Glucose 6-phosphate <=> beta-D-Fructose 6-phosphate (R02740, EC 5.3.1.9). Catalysed by glucose-6-phosphate isomerase: PeribacterA2_0721.
- L-Serine => Ammonia + Pyruvate. L-Serine <=> Pyruvate + Ammonia (R00220, EC 4.3.1.19). Catalysed by threonine dehydratase: PeribacterA2_0384.

Modules complete in this genome:
- Pentose phosphate pathway, non-oxidative phase, fructose-6P => ribose-5P (M00007)
